One subsystem of GCA_003315195.1 (dienerlab/2026_strain_course), a genome-scale metabolic model of an organism or community that the file does not name: 3 reactions and 2 genes.

1. lactoyl-CoA:propanoate CoA-transferase, EC 2.8.3.1, 2.8.3.8
   Propionate + Lactoyl-CoA <-> H+ + L-Lactate + Propionyl-CoA  (cytosol)
   Genes: QNRV01000015_1_21 or QNRV01000003_1_64

2. Acetyl-CoA:propanoate CoA-transferase, EC 2.8.3.1, 2.8.3.8
   Acetyl-CoA + Propionate <-> Acetate + Propionyl-CoA  (cytosol)
   Genes: QNRV01000015_1_21 or QNRV01000003_1_64

3. rxn03798, EC 2.8.3.1, 2.8.3.8
   Acetate + Lactoyl-CoA <-> H+ + Acetyl-CoA + L-Lactate  (cytosol)
   Genes: QNRV01000015_1_21 or QNRV01000003_1_64

Subsystem: pyruvate fermentation to propanoate II (acrylate pathway)